One subsystem of iRBC283 (SysBioengLab/IIQ3823-Optimization-of-Metabolic-Networks), a genome-scale metabolic model of an organism or community that the file does not name: 4 reactions and 3 genes.

- Adenosine + H+ + H2O → Inosine + Ammonium in the cytosol. Adenosine deaminase (EC 3.5.4.4), encoded by Ada_AT1.
- Inosine + Phosphate ⇌ Hypoxanthine + Alpha-D-Ribose 1-phosphate in the cytosol. Purine-nucleoside phosphorylase (Inosine) (EC 2.4.2.1, 2.4.2.15), encoded by Np_AT1.
- Guanosine + Phosphate ⇌ Guanine + Alpha-D-Ribose 1-phosphate in the cytosol. Purine-nucleoside phosphorylase (Guanosine) (EC 2.4.2.1, 2.4.2.15), encoded by Np_AT1.
- H2O + IMP C10H11N4O8P → Inosine + Phosphate in the cytosol. 5'-nucleotidase (IMP) (EC 3.1.3.5, 3.1.3.99), encoded by Nt5C2_AT1.

Genes: Ada_AT1, Nt5C2_AT1, Np_AT1

Subsystem: Purine Catabolism